Cardiolipin Biosynthesis CL(22:6(4Z,7Z,10Z,13Z,16Z,19Z)/18:4(6Z,9Z,12Z,15Z)/22:6(4Z,7Z,10Z,13Z,16Z,19Z)/20:2(11Z,14Z)) (SMP0245215)

Organism: Homo sapiens
Category: Metabolite Pathway / Metabolic

Description
Cardiolipin (CL) is an important component of the inner mitochondrial membrane where it constitutes about 20% of the total lipid composition. It is essential for the optimal function of numerous enzymes that are involved in mitochondrial energy metabolism (Wikipedia). Cardiolipin biosynthesis occurs mainly in the mitochondria, but there also exists an alternative synthesis route for CDP-diacylglycerol that takes place in the endoplasmic reticulum. This second route may supplement this pathway. All membrane-localized enzymes are coloured dark green in the image. First, dihydroxyacetone phosphate (or glycerone phosphate) from glycolysis is used by the cytosolic enzyme glycerol-3-phosphate dehydrogenase [NAD(+)] to synthesize sn-glycerol 3-phosphate. Second, the mitochondrial outer membrane enzyme glycerol-3-phosphate acyltransferase esterifies an acyl-group to the sn-1 position of sn-glycerol 3-phosphate to form 1-acyl-sn-glycerol 3-phosphate (lysophosphatidic acid or LPA). Third, the enzyme 1-acyl-sn-glycerol-3-phosphate acyltransferase converts LPA into phosphatidic acid (PA or 1,2-diacyl-sn-glycerol 3-phosphate) by esterifying an acyl-group to the sn-2 position of the glycerol backbone. PA is then transferred to the inner mitochondrial membrane to continue cardiolipin synthesis. Fourth, magnesium-dependent phosphatidate cytidylyltransferase catalyzes the conversion of PA into CDP-diacylglycerol. Fifth, CDP-diacylglycerol--glycerol-3-phosphate 3-phosphatidyltransferase synthesizes phosphatidylglycerophosphate (PGP). Sixth, phosphatidylglycerophosphatase and protein-tyrosine phosphatase dephosphorylates PGP to form phosphatidylglycerol (PG). Last, cardiolipin synthase catalyzes the synthesis of cardiolipin by transferring a phosphatidyl group from a second CDP-diacylglycerol to PG. It requires a divalent metal cation cofactor.

Reactions among these elements
1. Dihydroxyacetone phosphate + NADH => Glycerol 3-phosphate + NAD; catalysed by Glycerol-3-phosphate dehydrogenase [NAD(+)], cytoplasmic (GPD1)
2. Docosahexaenoyl-CoA + Glycerol 3-phosphate => Coenzyme A + LysoPA(22:6(4Z,7Z,10Z,13Z,16Z,19Z)/0:0); catalysed by Glycerol-3-phosphate acyltransferase (GPAM)

Proteins
Glycerol-3-phosphate dehydrogenase [NAD(+)], cytoplasmic (GPD1, P21695); 1-Acyl-sn-glycerol-3-phosphate acyltransferase epsilon (AGPAT5, Q9NUQ2); Phosphatidate cytidylyltransferase 2 (CDS2, O95674); CDP-diacylglycerol--glycerol-3-phosphate 3-phosphatidyltransferase, mitochondrial (PGS1, Q32NB8); Phosphatidylglycerophosphatase and protein-tyrosine phosphatase 1 (PTPMT1, Q8WUK0); Cardiolipin synthase (CRLS1, Q9UJA2); Glycerol-3-phosphate acyltransferase

Genes in the diagram
GPAM

Metabolites
CDP-DG(22:6(4Z,7Z,10Z,13Z,16Z,19Z)/20:2(11Z,14Z)); Coenzyme A; Cytidine monophosphate; Cytidine triphosphate; Dihydroxyacetone phosphate; Docosahexaenoyl-CoA; Glycerol 3-phosphate; Hydrogen Ion; LysoPA(22:6(4Z,7Z,10Z,13Z,16Z,19Z)/0:0); NAD; NADH; PA(22:6(4Z,7Z,10Z,13Z,16Z,19Z)/18:4(6Z,9Z,12Z,15Z)); PG(16:0/16:0); Phosphate; Pyrophosphate; Stearidonoyl-CoA; Water

References
PMID 16678169, PMID 21173190, PMID 22409430, PMID 18238778, PMID 24549054, PMID 7772607, PMID 14702039, PMID 17974005